Glycerophospholipid metabolism in Rothia dentocariosa ATCC 17931
Subsystem of EMBL GEMs Rothia dentocariosa ATCC 17931, a genome-scale metabolic model of Rothia dentocariosa ATCC 17931. It holds 88 reactions and 9 genes.
The model file names no subsystems; reactions are grouped by the subsystem or pathway that their identifiers have in BiGG, VMH, KEGG or MetaCyc, so a group may be only a fragment of its pathway.

reaction | equation | compartment | EC | gene rule | PMID
2-acyl-glycerophospho-ethanolamine acyltransferase (n-C12:0) | 2-Acyl-sn-glycero-3-phosphoethanolamine (n-C12:0) + ATP + Dodecanoate (n-C12:0) => AMP + Phosphatidylethanolamine (didodecanoyl, n-C12:0) + Diphosphate | cytosol | - | - | -
2-acyl-glycerophospho-ethanolamine acyltransferase (n-C14:0) | 2-Acyl-sn-glycero-3-phosphoethanolamine (n-C14:0) + ATP + Tetradecanoate (n-C14:0) => AMP + Phosphatidylethanolamine (ditetradecanoyl, n-C14:0) + Diphosphate | cytosol | - | - | -
2-acyl-glycerophospho-ethanolamine acyltransferase (n-C16:1) | 2-Acyl-sn-glycero-3-phosphoethanolamine (n-C16:1) + ATP + Hexadecenoate (n-C16:1) => AMP + Phosphatidylethanolamine (dihexadec-9enoyl, n-C16:1) + Diphosphate | cytosol | - | - | -
2-acyl-glycerophospho-ethanolamine acyltransferase (n-C18:0) | 2-Acyl-sn-glycero-3-phosphoethanolamine (n-C18:0) + ATP + Octadecanoate (n-C18:0) => AMP + Phosphatidylethanolamine (dioctadecanoyl, n-C18:0) + Diphosphate | cytosol | 2.3.1.40 | - | -
2-acyl-glycerophospho-ethanolamine acyltransferase (n-C18:1) | 2-Acyl-sn-glycero-3-phosphoethanolamine (n-C18:1) + ATP + Octadecenoate (n-C18:1) => AMP + Phosphatidylethanolamine (dioctadec-11-enoyl, n-C18:1) + Diphosphate | cytosol | - | - | -
2-acyl-glycerophospho-glycerol acyltransferase (n-C16:0) | 2-Acyl-sn-glycero-3-phosphoglycerol (n-C16:0) + ATP + Hexadecanoate (n-C16:0) => AMP + Phosphatidylglycerol (dihexadecanoyl, n-C16:0) + Diphosphate | cytosol | - | - | -
2-acyl-glycerophospho-glycerol acyltransferase (n-C18:0) | 2-Acyl-sn-glycero-3-phosphoglycerol (n-C18:0) + ATP + Octadecanoate (n-C18:0) => AMP + Phosphatidylglycerol (dioctadecanoyl, n-C18:0) + Diphosphate | cytosol | - | - | -
Diacylglycerol kinase (n-C12:0) | 1,2-Diacyl-sn-glycerol (didodecanoyl, n-C12:0) + ATP => ADP + H+ + 1,2-didodecanoyl-sn-glycerol 3-phosphate | cytosol | - | HMPREF0733_RS03545 | -
CDP-diacylglycerol synthetase (n-C12:0) | CTP + H+ + 1,2-didodecanoyl-sn-glycerol 3-phosphate => CDP-1,2-didodecanoylglycerol + Diphosphate | cytosol | 2.7.7.41 | - | -
Phosphatidylglycerol synthase (n-C12:0) | CDP-1,2-didodecanoylglycerol + Glycerol 3-phosphate => CMP + H+ + Phosphatidylglycerophosphate (didodecanoyl, n-C12:0) | cytosol | 2.7.8.5 | - | -
Phosphatidylglycerol phosphate phosphatase (n-C14:0) | H2O + Phosphatidylglycerophosphate (didodecanoyl, n-C12:0) => Phosphatidylglycerol (didodecanoyl, n-C12:0) + Phosphate | cytosol | 3.1.3.27 | - | -
Diacylglycerol kinase (n-C14:1) | 1,2-Diacyl-sn-glycerol (ditetradec-7-enoyl, n-C14:1) + ATP => ADP + H+ + 1,2-ditetradec-7-enoyl-sn-glycerol 3-phosphate | cytosol | - | HMPREF0733_RS03545 | -
CDP-diacylglycerol synthetase (n-C14:1) | CTP + H+ + 1,2-ditetradec-7-enoyl-sn-glycerol 3-phosphate => CDP-1,2-ditetradec-7-enoylglycerol + Diphosphate | cytosol | 2.7.7.41 | - | -
Phosphatidylglycerol synthase (n-C14:1) | CDP-1,2-ditetradec-7-enoylglycerol + Glycerol 3-phosphate => CMP + H+ + Phosphatidylglycerophosphate (ditetradec-7-enoyl, n-C14:1) | cytosol | - | - | -
Phosphatidylglycerol phosphate phosphatase (n-C14:1) | H2O + Phosphatidylglycerophosphate (ditetradec-7-enoyl, n-C14:1) => Phosphatidylglycerol (ditetradec-7-enoyl, n-C14:1) + Phosphate | cytosol | - | - | -
Phosphatidylserine syntase (n-C14:1) | CDP-1,2-ditetradec-7-enoylglycerol + L-Serine => CMP + H+ + Phosphatidylserine (ditetradec-7-enoyl, n-C14:1) | cytosol | - | - | -
Phosphatidylserine decarboxylase (n-C14:1) | H+ + Phosphatidylserine (ditetradec-7-enoyl, n-C14:1) => CO2 + Phosphatidylethanolamine (ditetradec-7-enoyl, n-C14:1) | cytosol | - | - | -
Diacylglycerol kinase (n-C16:0) | 1,2-Diacyl-sn-glycerol (dihexadecanoyl, n-C16:0) + ATP => ADP + H+ + 1,2-dihexadecanoyl-sn-glycerol 3-phosphate | cytosol | 2.7.1.107 | HMPREF0733_RS03545 | -
CDP-diacylglycerol synthetase (n-C16:0) | CTP + H+ + 1,2-dihexadecanoyl-sn-glycerol 3-phosphate => CDP-1,2-dihexadecanoylglycerol + Diphosphate | cytosol | 2.7.7.41 | HMPREF0733_RS07285 | -
Phosphatidylglycerol synthase (n-C16:0) | CDP-1,2-dihexadecanoylglycerol + Glycerol 3-phosphate => CMP + H+ + Phosphatidylglycerophosphate (dihexadecanoyl, n-C16:0) | cytosol | 2.7.8.5 | pgsA | -
Phosphatidylglycerol phosphate phosphatase (n-C16:0) | H2O + Phosphatidylglycerophosphate (dihexadecanoyl, n-C16:0) => Phosphatidylglycerol (dihexadecanoyl, n-C16:0) + Phosphate | cytosol | 3.1.3.27 | - | -
Diacylglycerol kinase (n-C16:1) | 1,2-Diacyl-sn-glycerol (dihexadec-9-enoyl, n-C16:1) + ATP => ADP + H+ + 1,2-dihexadec-9-enoyl-sn-glycerol 3-phosphate | cytosol | - | HMPREF0733_RS03545 | -
CDP-diacylglycerol synthetase (n-C16:1) | CTP + H+ + 1,2-dihexadec-9-enoyl-sn-glycerol 3-phosphate => CDP-1,2-dihexadec-9-enoylglycerol + Diphosphate | cytosol | 2.7.7.41 | - | -
Phosphatidylglycerol synthase (n-C16:1) | CDP-1,2-dihexadec-9-enoylglycerol + Glycerol 3-phosphate => CMP + H+ + Phosphatidylglycerophosphate (dihexadec-9-enoyl, n-C16:1) | cytosol | 2.7.8.5 | - | -
Phosphatidylglycerol phosphate phosphatase (n-C16:1) | H2O + Phosphatidylglycerophosphate (dihexadec-9-enoyl, n-C16:1) => Phosphatidylglycerol (dihexadec-9-enoyl, n-C16:1) + Phosphate | cytosol | 3.1.3.27 | - | -
Glycerophosphodiester phosphodiesterase (Glycerophosphoglycerol) | Glycerophosphoglycerol + H2O => Glycerol + Glycerol 3-phosphate + H+ | cytosol | 3.1.4.46 | HMPREF0733_RS03735 | -
Glycerol-3-phosphate acyltransferase (C12:0) | Dodecanoyl-ACP (n-C12:0ACP) + Glycerol 3-phosphate => 1-dodecanoyl-sn-glycerol 3-phosphate + Acyl carrier protein | cytosol | 2.3.1.15 | - | -
1-tetradecanoyl-sn-glycerol 3-phosphate O-acyltransferase (n-C12:0) | 1-dodecanoyl-sn-glycerol 3-phosphate + Dodecanoyl-ACP (n-C12:0ACP) => Acyl carrier protein + 1,2-didodecanoyl-sn-glycerol 3-phosphate | cytosol | 2.3.1.51 | HMPREF0733_RS10270 | -
Glycerol-3-phosphate acyltransferase (C14:0) | Glycerol 3-phosphate + Myristoyl-ACP (n-C14:0ACP) => 1-tetradecanoyl-sn-glycerol 3-phosphate + Acyl carrier protein | cytosol | 2.3.1.15 | - | -
1-tetradecanoyl-sn-glycerol 3-phosphate O-acyltransferase (n-C14:0) | 1-tetradecanoyl-sn-glycerol 3-phosphate + Myristoyl-ACP (n-C14:0ACP) => Acyl carrier protein + 1,2-ditetradecanoyl-sn-glycerol 3-phosphate | cytosol | 2.3.1.51 | HMPREF0733_RS10270 | -
CDP-diacylglycerol synthetase (n-C14:0) | CTP + H+ + 1,2-ditetradecanoyl-sn-glycerol 3-phosphate => CDP-1,2-ditetradecanoylglycerol + Diphosphate | cytosol | 2.7.7.41 | - | -
Phosphatidylglycerol synthase (n-C14:0) | CDP-1,2-ditetradecanoylglycerol + Glycerol 3-phosphate => CMP + H+ + Phosphatidylglycerophosphate (ditetradecanoyl, n-C14:0) | cytosol | - | - | -
Phosphatidylglycerol phosphate phosphatase (n-C14:0) | H2O + Phosphatidylglycerophosphate (ditetradecanoyl, n-C14:0) => Phosphatidylglycerol (ditetradecanoyl, n-C14:0) + Phosphate | cytosol | - | - | -
Glycerol-3-phosphate acyltransferase (C14:1) | Glycerol 3-phosphate + Cis-tetradec-7-enoyl-[acyl-carrier protein] (n-C14:1) => 1-tetradec-7-enoyl-sn-glycerol 3-phosphate + Acyl carrier protein | cytosol | 2.3.1.15 | - | -
1-tetradec-7-enoyl-sn-glycerol 3-phosphate O-acyltransferase (n-C14:1) | 1-tetradec-7-enoyl-sn-glycerol 3-phosphate + Cis-tetradec-7-enoyl-[acyl-carrier protein] (n-C14:1) => Acyl carrier protein + 1,2-ditetradec-7-enoyl-sn-glycerol 3-phosphate | cytosol | 2.3.1.51 | HMPREF0733_RS10270 | -
Glycerol-3-phosphate acyltransferase (C16:0) | Glycerol 3-phosphate + Palmitoyl-ACP (n-C16:0ACP) => 1-hexadecanoyl-sn-glycerol 3-phosphate + Acyl carrier protein | cytosol | 2.3.1.15 | - | -
1-hexadecanoyl-sn-glycerol 3-phosphate O-acyltransferase (n-C16:0) | 1-hexadecanoyl-sn-glycerol 3-phosphate + Palmitoyl-ACP (n-C16:0ACP) => Acyl carrier protein + 1,2-dihexadecanoyl-sn-glycerol 3-phosphate | cytosol | 2.3.1.51 | HMPREF0733_RS07880 or HMPREF0733_RS10270 | -
Glycerol-3-phosphate acyltransferase (C18:0) | Glycerol 3-phosphate + Octadecanoyl-ACP (n-C18:0ACP) => 1-octadecanoyl-sn-glycerol 3-phosphate + Acyl carrier protein | cytosol | 2.3.1.15 | - | -
1-octadecanoyl-sn-glycerol 3-phosphate O-acyltransferase (n-C18:0) | 1-octadecanoyl-sn-glycerol 3-phosphate + Octadecanoyl-ACP (n-C18:0ACP) => Acyl carrier protein + 1,2-dioctadecanoyl-sn-glycerol 3-phosphate | cytosol | 2.3.1.51 | HMPREF0733_RS10270 | -
CDP-diacylglycerol synthetase (n-C18:0) | CTP + H+ + 1,2-dioctadecanoyl-sn-glycerol 3-phosphate => CDP-1,2-dioctadecanoylglycerol + Diphosphate | cytosol | 2.7.7.41 | - | -
Phosphatidylglycerol synthase (n-C18:0) | CDP-1,2-dioctadecanoylglycerol + Glycerol 3-phosphate => CMP + H+ + Phosphatidylglycerophosphate (dioctadecanoyl, n-C18:0) | cytosol | 2.7.8.5 | - | -
Glycerol-3-phosphate acyltransferase (C18:1) | Glycerol 3-phosphate + Cis-octadec-11-enoyl-[acyl-carrier protein] (n-C18:1) => 1-octadec-11-enoyl-sn-glycerol 3-phosphate + Acyl carrier protein | cytosol | 2.3.1.15 | - | -
1-octadec-7-enoyl-sn-glycerol 3-phosphate O-acyltransferase (n-C18:1) | 1-octadec-11-enoyl-sn-glycerol 3-phosphate + Cis-octadec-11-enoyl-[acyl-carrier protein] (n-C18:1) => Acyl carrier protein + 1,2-dioctadec-11-enoyl-sn-glycerol 3-phosphate | cytosol | 2.3.1.51 | HMPREF0733_RS10270 | -
CDP-diacylglycerol synthetase (n-C18:1) | CTP + H+ + 1,2-dioctadec-11-enoyl-sn-glycerol 3-phosphate => CDP-1,2-dioctadec-11-enoylglycerol + Diphosphate | cytosol | 2.7.7.41 | - | -
Phosphatidylglycerol synthase (n-C18:1) | CDP-1,2-dioctadec-11-enoylglycerol + Glycerol 3-phosphate => CMP + H+ + Phosphatidylglycerophosphate (dioctadec-11-enoyl, n-C18:1) | cytosol | 2.7.8.5 | - | -
Phosphatidylglycerol phosphate phosphatase (n-C18:1) | H2O + Phosphatidylglycerophosphate (dioctadec-11-enoyl, n-C18:1) => Phosphatidylglycerol (dioctadec-11-enoyl, n-C18:1) + Phosphate | cytosol | 3.1.3.27 | - | -
Glycerol-3-phosphate dehydrogenase (NAD) | Glycerol 3-phosphate + Nicotinamide adenine dinucleotide <=> Dihydroxyacetone phosphate + H+ + Nicotinamide adenine dinucleotide - reduced | cytosol | 1.1.1.94 | HMPREF0733_RS07825 or HMPREF0733_RS10265 | -
Lysophospholipase L2 (2-acylglycerophosphoethanolamine, n-C14:1) | 2-Acyl-sn-glycero-3-phosphoethanolamine (n-C14:1) + H2O => Sn-Glycero-3-phosphoethanolamine + H+ + Tetradecenoate (n-C14:1) | cytosol | - | - | -
Glycerophosphodiester phosphodiesterase (Glycerophosphoethanolamine) | Sn-Glycero-3-phosphoethanolamine + H2O => Ethanolamine + Glycerol 3-phosphate + H+ | cytosol | 3.1.4.46 | HMPREF0733_RS03735 | -
Phosphatidylglycerol phosphate phosphatase (periplasm, n-C16:0) | H2O + Phosphatidylglycerophosphate (dihexadecanoyl, n-C16:0) => Phosphatidylglycerol (dihexadecanoyl, n-C16:0) + Phosphate | periplasm | 3.1.3.27 | - | -
Cardiolipin synthase (periplasmic, n-C16:0) | 2 Phosphatidylglycerol (dihexadecanoyl, n-C16:0) <=> Cardiolipin (tetrahexadecanoyl, n-C16:0) + Glycerol | periplasm | - | cls | -
Cardiolipin hydrolase (periplasm, n-C16:0) | Cardiolipin (tetrahexadecanoyl, n-C16:0) + H2O => H+ + 1,2-dihexadecanoyl-sn-glycerol 3-phosphate + Phosphatidylglycerol (dihexadecanoyl, n-C16:0) | periplasm | - | - | -
Phosphatidate phosphatase (periplasmic, n-C16:0) | H2O + 1,2-dihexadecanoyl-sn-glycerol 3-phosphate => 1,2-Diacyl-sn-glycerol (dihexadecanoyl, n-C16:0) + Phosphate | periplasm | 3.1.3.4 | - | -
Phospholipase A2 (phosphatidate, n-C16:0) (periplasm) | H2O + 1,2-dihexadecanoyl-sn-glycerol 3-phosphate => 1-hexadecanoyl-sn-glycerol 3-phosphate + H+ + Hexadecanoate (n-C16:0) | periplasm | 3.1.1.4 | - | -
Lysophospholipase L1 (2-acylglycerophosphotidate, n-C16:0) (periplasm) | 1-hexadecanoyl-sn-glycerol 3-phosphate + H2O => Glycerol 3-phosphate + H+ + Hexadecanoate (n-C16:0) | periplasm | 3.1.1.5 | - | -
Phospholipase A1 (phosphatidylglycerol, n-C16:0) (periplasm) | H2O + Phosphatidylglycerol (dihexadecanoyl, n-C16:0) => 2-Acyl-sn-glycero-3-phosphoglycerol (n-C16:0) + H+ + Hexadecanoate (n-C16:0) | periplasm | - | - | -
Cardiolipin synthase (periplasmic, n-C12:0) | 2 Phosphatidylglycerol (didodecanoyl, n-C12:0) <=> Cardiolipin (tetradodecanoyl, n-C12:0) + Glycerol | periplasm | - | cls | -
Cardiolipin hydrolase (periplasm, n-C12:0) | Cardiolipin (tetradodecanoyl, n-C12:0) + H2O => H+ + 1,2-didodecanoyl-sn-glycerol 3-phosphate + Phosphatidylglycerol (didodecanoyl, n-C12:0) | periplasm | - | - | -
Phosphatidate phosphatase (periplasmic, n-C12:0) | H2O + 1,2-didodecanoyl-sn-glycerol 3-phosphate => 1,2-Diacyl-sn-glycerol (didodecanoyl, n-C12:0) + Phosphate | periplasm | - | - | -
Phospholipase A2 (phosphatidate, n-C12:0) (periplasm) | H2O + 1,2-didodecanoyl-sn-glycerol 3-phosphate => 1-dodecanoyl-sn-glycerol 3-phosphate + Dodecanoate (n-C12:0) + H+ | periplasm | 3.1.1.4 | - | -
Lysophospholipase L1 (2-acylglycerophosphotidate, n-C12:0) (periplasm) | 1-dodecanoyl-sn-glycerol 3-phosphate + H2O => Dodecanoate (n-C12:0) + Glycerol 3-phosphate + H+ | periplasm | 3.1.1.5 | - | -
Cardiolipin synthase (periplasmic, n-C14:0) | 2 Phosphatidylglycerol (ditetradecanoyl, n-C14:0) <=> Cardiolipin (tetratetradecanoyl, n-C14:0) + Glycerol | periplasm | - | cls | -
Cardiolipin hydrolase (periplasm, n-C14:0) | Cardiolipin (tetratetradecanoyl, n-C14:0) + H2O => H+ + 1,2-ditetradecanoyl-sn-glycerol 3-phosphate + Phosphatidylglycerol (ditetradecanoyl, n-C14:0) | periplasm | - | - | -
Phospholipase A2 (phosphatidate, n-C14:0) (periplasm) | H2O + 1,2-ditetradecanoyl-sn-glycerol 3-phosphate => 1-tetradecanoyl-sn-glycerol 3-phosphate + H+ + Tetradecanoate (n-C14:0) | periplasm | 3.1.1.4 | - | -
Lysophospholipase L1 (2-acylglycerophosphotidate, n-C14:0) (periplasm) | 1-tetradecanoyl-sn-glycerol 3-phosphate + H2O => Glycerol 3-phosphate + H+ + Tetradecanoate (n-C14:0) | periplasm | 3.1.1.5 | - | -
Cardiolipin synthase (periplasmic, n-C14:1) | 2 Phosphatidylglycerol (ditetradec-7-enoyl, n-C14:1) <=> Cardiolipin (tetratetradec-7-enoyl, n-C14:1) + Glycerol | periplasm | - | cls | -
Cardiolipin hydrolase (periplasm, n-C14:1) | Cardiolipin (tetratetradec-7-enoyl, n-C14:1) + H2O => H+ + 1,2-ditetradec-7-enoyl-sn-glycerol 3-phosphate + Phosphatidylglycerol (ditetradec-7-enoyl, n-C14:1) | periplasm | - | - | -
Phosphatidate phosphatase (periplasmic, n-C14:1) | H2O + 1,2-ditetradec-7-enoyl-sn-glycerol 3-phosphate => 1,2-Diacyl-sn-glycerol (ditetradec-7-enoyl, n-C14:1) + Phosphate | periplasm | - | - | -
Cardiolipin synthase (periplasmic, n-C16:1) | 2 Phosphatidylglycerol (dihexadec-9-enoyl, n-C16:1) <=> Cardiolipin (tetrahexadec-9-enoyl, n-C16:1) + Glycerol | periplasm | - | cls | -
Cardiolipin hydrolase (periplasm, n-C16:1) | Cardiolipin (tetrahexadec-9-enoyl, n-C16:1) + H2O => H+ + 1,2-dihexadec-9-enoyl-sn-glycerol 3-phosphate + Phosphatidylglycerol (dihexadec-9-enoyl, n-C16:1) | periplasm | - | - | -
Phosphatidate phosphatase (periplasmic, n-C16:1) | H2O + 1,2-dihexadec-9-enoyl-sn-glycerol 3-phosphate => 1,2-Diacyl-sn-glycerol (dihexadec-9-enoyl, n-C16:1) + Phosphate | periplasm | - | - | -
Cardiolipin synthase (periplasmic, n-C18:0) | 2 Phosphatidylglycerol (dioctadecanoyl, n-C18:0) <=> Cardiolipin (tetraoctadecanoyl, n-C18:0) + Glycerol | periplasm | - | cls | -
Cardiolipin hydrolase (periplasm, n-C18:0) | Cardiolipin (tetraoctadecanoyl, n-C18:0) + H2O => H+ + 1,2-dioctadecanoyl-sn-glycerol 3-phosphate + Phosphatidylglycerol (dioctadecanoyl, n-C18:0) | periplasm | - | - | -
Phospholipase A2 (phosphatidate, n-C18:0) (periplasm) | H2O + 1,2-dioctadecanoyl-sn-glycerol 3-phosphate => 1-octadecanoyl-sn-glycerol 3-phosphate + H+ + Octadecanoate (n-C18:0) | periplasm | 3.1.1.4 | - | -
Lysophospholipase L1 (2-acylglycerophosphotidate, n-C18:0) (periplasm) | 1-octadecanoyl-sn-glycerol 3-phosphate + H2O => Glycerol 3-phosphate + H+ + Octadecanoate (n-C18:0) | periplasm | 3.1.1.5 | - | -
Phospholipase A1 (phosphatidylglycerol, n-C18:0) (periplasm) | H2O + Phosphatidylglycerol (dioctadecanoyl, n-C18:0) => 2-Acyl-sn-glycero-3-phosphoglycerol (n-C18:0) + H+ + Octadecanoate (n-C18:0) | periplasm | - | - | -
Cardiolipin synthase (periplasmic, n-C18:1) | 2 Phosphatidylglycerol (dioctadec-11-enoyl, n-C18:1) <=> Cardiolipin (tetraoctadec-11-enoyl, n-C18:1) + Glycerol | periplasm | - | cls | -
Cardiolipin hydrolase (periplasm, n-C18:1) | Cardiolipin (tetraoctadec-11-enoyl, n-C18:1) + H2O => H+ + 1,2-dioctadec-11-enoyl-sn-glycerol 3-phosphate + Phosphatidylglycerol (dioctadec-11-enoyl, n-C18:1) | periplasm | - | - | -
Phospholipase A2 (phosphatidate, n-C18:1) (periplasm) | H2O + 1,2-dioctadec-11-enoyl-sn-glycerol 3-phosphate => 1-octadec-11-enoyl-sn-glycerol 3-phosphate + H+ + Octadecenoate (n-C18:1) | periplasm | - | - | -
Lysophospholipase L1 (2-acylglycerophosphotidate, n-C18:1) (periplasm) | 1-octadec-11-enoyl-sn-glycerol 3-phosphate + H2O => Glycerol 3-phosphate + H+ + Octadecenoate (n-C18:1) | periplasm | - | - | -
Phosphatidylglycerol phosphate phosphatase (periplasm, n-C18:0) | H2O + Phosphatidylglycerophosphate (dioctadecanoyl, n-C18:0) => Phosphatidylglycerol (dioctadecanoyl, n-C18:0) + Phosphate | periplasm | 3.1.3.27 | - | -
Phospholipase A1 (phosphatidylethanolamine, n-C12:0) (periplasm) | H2O + Phosphatidylethanolamine (didodecanoyl, n-C12:0) => 2-Acyl-sn-glycero-3-phosphoethanolamine (n-C12:0) + Dodecanoate (n-C12:0) + H+ | periplasm | - | - | -
Phospholipase A1 (phosphatidylethanolamine, n-C14:0) (periplasm) | H2O + Phosphatidylethanolamine (ditetradecanoyl, n-C14:0) => 2-Acyl-sn-glycero-3-phosphoethanolamine (n-C14:0) + H+ + Tetradecanoate (n-C14:0) | periplasm | - | - | -
Phospholipase A1 (phosphatidylethanolamine, n-C14:1) (periplasm) | H2O + Phosphatidylethanolamine (ditetradec-7-enoyl, n-C14:1) => 2-Acyl-sn-glycero-3-phosphoethanolamine (n-C14:1) + H+ + Tetradecenoate (n-C14:1) | periplasm | - | - | -
Phospholipase A1 (phosphatidylethanolamine, n-C16:1) (periplasm) | H2O + Phosphatidylethanolamine (dihexadec-9enoyl, n-C16:1) => 2-Acyl-sn-glycero-3-phosphoethanolamine (n-C16:1) + H+ + Hexadecenoate (n-C16:1) | periplasm | - | - | -
Phospholipase A1 (phosphatidylethanolamine, n-C18:0) (periplasm) | H2O + Phosphatidylethanolamine (dioctadecanoyl, n-C18:0) => 2-Acyl-sn-glycero-3-phosphoethanolamine (n-C18:0) + H+ + Octadecanoate (n-C18:0) | periplasm | 3.1.1.32 | - | -
Phospholipase A1 (phosphatidylethanolamine, n-C18:1) (periplasm) | H2O + Phosphatidylethanolamine (dioctadec-11-enoyl, n-C18:1) => 2-Acyl-sn-glycero-3-phosphoethanolamine (n-C18:1) + H+ + Octadecenoate (n-C18:1) | periplasm | - | - | -
Sulfite reductase | 5 H+ + 3 Nicotinamide adenine dinucleotide - reduced + Sulfite => 3 H2O + Hydrogen sulfide + 3 Nicotinamide adenine dinucleotide | cytosol | - | - | -